Pyruvate metabolism in an organism or community that the file does not name
Subsystem of E. coli iJR904 (bioasp/meneco-pp), a genome-scale metabolic model of an organism or community that the file does not name. It holds 9 reactions.
The model file names no subsystems; reactions are grouped by the subsystem or pathway that their identifiers have in BiGG, VMH, KEGG or MetaCyc, so a group may be only a fragment of its pathway.

- Acetate + ATP C10H12N5O13P3 <-> ADP C10H12N5O10P2 + Acetyl phosphate in the cytosol. Acetate kinase (EC 2.7.2.1, 2.7.2.15), no gene assigned.
- Acetyl-CoA + Phosphate <-> Acetyl phosphate + CoA in the cytosol. Phosphotransacetylase (EC 2.3.1.8), no gene assigned.
- Ethanol + NAD+ <-> H+ + Acetaldehyde + NADH in the cytosol. Alcohol dehydrogenase (ethanol) (EC 1.1.1.1, 1.1.1.71), no gene assigned.
- Acetaldehyde + CoA + NAD+ <-> H+ + Acetyl-CoA + NADH in the cytosol. Acetaldehyde dehydrogenase (acetylating) (EC 1.2.1.10), no gene assigned.
- CoA + 2 Flavodoxin semi oxidized + Pyruvate <-> CO2 + H+ + 2 Flavodoxin reduced + Acetyl-CoA in the cytosol. Pyruvate synthase, no gene assigned.
- lac-D + NAD+ <-> Pyruvate + H+ + NADH in the cytosol. D-lactate dehydrogenase (EC 1.1.1.28), no gene assigned.
- CoA + Pyruvate -> Formate + Acetyl-CoA in the cytosol. Pyruvate formate lyase (EC 2.3.1.54), no gene assigned.
- Formate + H+ -> CO2 + Hydrogen in the cytosol. Formate-hydrogen lyase, no gene assigned.
- H+ + Oxaloacetate -> Pyruvate + CO2 in the cytosol. Oxaloacetate decarboxylase (EC 1.1.1.38, 1.1.1.40, 4.1.1.3), no gene assigned.